SRR9206407.asm1 (Gibbons-Lab/2021_microbiome_course_data): Fatty Acid Degradation
Organism: an organism or community that the file does not name
4 reactions and 8 genes.
The model file names no subsystems; reactions are grouped by the subsystem or pathway that their identifiers have in BiGG, VMH, KEGG or MetaCyc, so a group may be only a fragment of its pathway.

1. Acyl-CoA dehydrogenase (butanoyl-CoA), EC 1.3.1.44, 1.3.1.9, 1.3.99.2
   Crotonoyl-CoA + H+ + NADH => Butanoyl-CoA + NAD+  (cytosol)
   Genes: k141_31_147

2. Fatty acid  CoA ligase  tetradecanoate
   ATP + CoA + Tetradecanoate (n-C14:0) => AMP + Diphosphate + Tetradecanoyl-CoA (n-C14:0CoA)  (cytosol)
   Genes: k141_15_19 or k141_29_38 or k141_50_249 or k141_64_35 or k141_66_22 or k141_68_3

3. HBCH
   (S)-3-Hydroxybutanoyl-CoA + 4 H+ => Crotonyl-CoA + H2O  (cytosol)
   Genes: k141_19_9

4. R hydroxy acyl CoA thioesterase  C40
   (R)-3-Hydroxybutyryl-CoA + H2O => (R)-3-Hydroxybutanoate + CoA + H+  (cytosol)

Genes: k141_31_147, k141_15_19, k141_29_38, k141_50_249, k141_64_35, k141_66_22, k141_68_3, k141_19_9